Vitamin A metabolism in Homo sapiens
Subsystem of reconC (gabrielatof/MCF7-Fn-MetabolicModel), a genome-scale metabolic model of Homo sapiens. It holds 3 reactions and 3 genes.

1. 13-cis-retinoic acid isomerase
   all-trans-retinoate <-> isotretinoin  (cytoplasm)
   Genes: GSTM1 [HGNC:4632] or GSTM1 [HGNC:4632] or GSTP1 [HGNC:4638] or GSTA1 [HGNC:4626]
   Evidence: PMID 1503811, 9677409, 9806904

2. Lecithin retinol acyltransferase (9-cis)
   phosphatidylcholine + all-trans-retinol -> 1-lysophosphatidylcholine + fatty acid 9-cis-retinol  (cytoplasm)
   Evidence: PMID 1503811

3. retinyl ester hydrolase (9-cis)
   H2O + fatty acid 9-cis-retinol -> H+ + fatty acid anion + all-trans-retinol  (cytoplasm)
   Evidence: PMID 1503811